Valine, leucine, and isoleucine metabolism in Escherichia coli STEC O31
Subsystem of AGORA2 Escherichia coli STEC O31, a genome-scale metabolic model of Escherichia coli STEC O31, version 2.01. It holds 29 reactions and 29 genes.

- 2 isobutyryl-CoA(4-) + O2 => 2 2-Methylprop-2-enoyl-CoA + 2 H2O in the cytosol. acyl-CoA dehydrogenase (Isobutiryl-CoA) (EC 1.3.8.1), encoded by BE44_RS22820. MetaNetX MNXR428.
- (R)-2,3-Dihydroxy-3-methylbutanoate => 3-methyl-2-oxobutanoate + H2O in the cytosol. dihydroxy-acid dehydratase (2,3-dihydroxy-3-methylbutanoate) (EC 4.2.1.9), encoded by 754081.3.4206.peg. MetaNetX MNXR68691.
- 3-Carboxy-3-hydroxy-4-methylpentanoate + CoA + H+ <=> 3-methyl-2-oxobutanoate + Acetyl-CoA + H2O in the cytosol. 3-methyl-2-oxobutanoate synthase (EC 2.3.3.13, 4.1.3.12), encoded by 754081.3.5053.peg. MetaNetX MNXR3135.
- 2-Oxoglutarate + L-valine <=> 3-methyl-2-oxobutanoate + L-glutamate in the cytosol. Valine Transaminase (EC 2.6.1.42, 2.6.1.6), encoded by 754081.3.4205_18.peg. KEGG R01214; MetaNetX MNXR96230.
- Pyruvate + L-valine <=> 3-methyl-2-oxobutanoate + L-alanine in the cytosol. Valine-pyruvate aminotransferase, reversible (EC 2.6.1.66), encoded by 754081.3.3910.peg. MetaNetX MNXR5342.
- 2-Oxoglutarate + L-isoleucine <=> 3-methyl-2-oxopentanoate + L-glutamate in the cytosol. Isoleucine Transaminase (EC 2.6.1.42), encoded by 754081.3.4205_18.peg. Rhea 24804; KEGG R02199; MetaNetX MNXR96228.
- 3-methyl-2-oxopentanoate + CoA + NAD+ => 2-methylbutanoyl-CoA(4-) + CO2 + NADH in the cytosol. 2-oxoisovalerate dehydrogenase (acylating; 3-methyl-2-oxopentanoate) (EC 1.2.1.25), no gene assigned. MetaNetX MNXR79602.
- 2 2-methylbutanoyl-CoA(4-) + O2 => 2 2-methylcrotonoyl-CoA(4-) + 2 H2O in the cytosol. (S)-2-methylbutanoyl-CoA:oxygen 2,3-oxidoreductase (EC 1.3.8.1), encoded by BE44_RS22820. MetaNetX MNXR79601.
- 2-Oxoglutarate + L-leucine <=> 4-methyl-2-oxopentanoate + L-glutamate in the cytosol. Leucine Transaminase (EC 2.6.1.42, 2.6.1.6, 2.6.1.67), encoded by 754081.3.4205_18.peg. Rhea 18324; KEGG R01090; MetaNetX MNXR96229.
- 4-methyl-2-oxopentanoate + CoA + NAD+ <=> CO2 + Isovaleryl-CoA + NADH in the cytosol. 2-oxoisovalerate dehydrogenase (acylating; 4-methyl-2-oxopentaoate) (EC 1.2.1.25), no gene assigned. MetaNetX MNXR3955.
- 3-hydroxy-2-methylpropanoate + NAD+ => 2-methyl-3-oxopropanoate + H+ + NADH in the cytosol. 3 hydroxyisobutyrate dehydrogenase (EC 1.1.1.31), encoded by BE44_RS03995 or BE44_RS11670. MetaNetX MNXR2960.
- D-erythro-3-Methylmalate + NAD+ => 2-Oxobutanoate + CO2 + NADH in the cytosol. (2R,3S)-3-methylmalate:NAD+ oxidoreductase, encoded by 754081.3.5052.peg.
- 2-Oxobutanoate + Hydroxy ethyl Thiamin diphosphate <=> (S)-2-Aceto-2-hydroxybutanoate + Thiamine diphosphate in the cytosol. (S)-2-Aceto-2-hydroxybutanoate pyruvate-lyase (carboxylating) (EC 2.2.1.6), encoded by 754081.3.4105_7.peg or 754081.3.4106_6.peg or 754081.3.4203_6.peg or 754081.3.4204_7.peg or 754081.3.5057_6.peg or 754081.3.5058_7.peg. MetaNetX MNXR79679.
- (S)-2-Aceto-2-hydroxybutanoate <=> (R)-3-Hydroxy-3-methyl-2-oxopentanoate in the cytosol. (S)-2-Aceto-2-hydroxybutanoate isomerase (EC 1.1.1.86, 5.4.99.3), encoded by BE44_RS04355. MetaNetX MNXR76597.
- (R)-2,3-Dihydroxy-3-methylpentanoate + NADP+ <=> (R)-3-Hydroxy-3-methyl-2-oxopentanoate + H+ + NADPH in the cytosol. (R)-2,3-Dihydroxy-3-methylpentanoate:NADP+ oxidoreductase (EC 1.1.1.86), encoded by BE44_RS04355. MetaNetX MNXR83171.
- (S)-2-Aceto-2-hydroxybutanoate + H+ + NADPH <=> (R)-2,3-Dihydroxy-3-methylpentanoate + NADP+ in the cytosol. ketol-acid reductoisomerase (2-Acetolactate) (EC 1.1.1.86), encoded by 754081.3.4209.peg.
- (R)-2,3-Dihydroxy-3-methylpentanoate => 3-methyl-2-oxopentanoate + H2O in the cytosol. Dihydroxy-acid dehydratase (2,3-dihydroxy-3-methylpentanoate) (EC 4.2.1.9), encoded by 754081.3.4206.peg. MetaNetX MNXR79704.
- H+ + Pyruvate + Thiamine diphosphate => CO2 + Hydroxy ethyl Thiamin diphosphate in the cytosol. pyruvatethiamin diphosphate acetaldehydetransferase (EC 2.2.1.6), encoded by ((BE44_RS04380 or BE44_RS04865 or BE44_RS00405) and (BE44_RS00410 or BE44_RS04860 or BE44_RS04385)) or BE44_RS00240. MetaNetX MNXR73600.
- (S)-2-Acetolactate + Thiamine diphosphate <=> Hydroxy ethyl Thiamin diphosphate + Pyruvate in the cytosol. 2-Acetolactate pyruvate-lyase (carboxylating) (EC 2.2.1.6), encoded by 754081.3.4105_7.peg or 754081.3.4106_6.peg or 754081.3.4203_6.peg or 754081.3.4204_7.peg or 754081.3.5057_6.peg or 754081.3.5058_7.peg. MetaNetX MNXR70454.
- S-Acetyldihydrolipoamide + Thiamine diphosphate => Hydroxy ethyl Thiamin diphosphate + lipoamide in the cytosol. Lipoamide synthase (EC 1.2.4.1), encoded by BE44_RS00240. MetaNetX MNXR79609.
- 3-Carboxy-2-hydroxy-4-methylpentanoate + NAD+ <=> 3-Carboxy-4-methyl-2-oxopentanoate + H+ + NADH in the cytosol. 3-isopropylmalate dehydrogenase (EC 1.1.1.85), encoded by 754081.3.5052.peg. MetaNetX MNXR3132.
- 3-Carboxy-4-methyl-2-oxopentanoate + H+ => 4-methyl-2-oxopentanoate + CO2 in the cytosol. 2-Oxo-4-methyl-3-carboxypentanoate decarboxylation (EC 1.1.1.85), no gene assigned. MetaNetX MNXR3962.
- 3-Carboxy-2-hydroxy-4-methylpentanoate <=> 2-Isopropylmaleate + H2O in the cytosol. 3-isopropylmalate dehydratase (EC 4.2.1.33), encoded by 754081.3.5050_16.peg or 754081.3.5051_15.peg. MetaNetX MNXR3134.
- 2-Isopropylmaleate + H2O <=> 3-Carboxy-3-hydroxy-4-methylpentanoate in the cytosol. 2-isopropylmalate hydratase (EC 4.2.1.33), encoded by 754081.3.5050_16.peg or 754081.3.5051_15.peg. MetaNetX MNXR3133.
- (R)-2,3-Dihydroxy-3-methylbutanoate + NADP+ <=> (S)-2-Acetolactate + H+ + NADPH in the cytosol. ketol-acid reductoisomerase (2,3-dihydroxy-3-methylbutanoate) (EC 1.1.1.86), encoded by 754081.3.4209.peg. MetaNetX MNXR69294.
- (S)-2-Acetolactate <=> 2-Oxo-3-hydroxyisovalerate in the cytosol. (S)-2-Acetolactate isomerase (EC 5.4.99.3, 1.1.1.86), encoded by 754081.3.4209.peg. MetaNetX MNXR74397.
- (R)-2,3-Dihydroxy-3-methylbutanoate + NADP+ <=> 2-Oxo-3-hydroxyisovalerate + H+ + NADPH in the cytosol. ketol-acid reductoisomerase (2,3-dihydroxy-3-methylbutanoate) (EC 1.1.1.86), encoded by 754081.3.4209.peg. MetaNetX MNXR74267.
- 2-methylacetoacetyl-CoA(4-) + CoA => Acetyl-CoA + Propanoyl-CoA in the cytosol. 2-Methylacetyl-CoA thiolase (EC 2.3.1.16), encoded by BE44_RS11665 or BE44_RS08695 or BE44_RS04000. MetaNetX MNXR342.
- H+ + (S)-methylmalonyl-CoA(5-) => CO2 + Propanoyl-CoA in the cytosol. Methylmalonyl Coenzyme A Decarboxylase (EC 4.1.1.9), encoded by BE44_RS09055. MetaNetX MNXR74464.

Genes: BE44_RS04355, 754081.3.5053.peg, 754081.3.4105_7.peg, 754081.3.4106_6.peg, 754081.3.4203_6.peg, 754081.3.4204_7.peg, 754081.3.5057_6.peg, 754081.3.5058_7.peg, BE44_RS04380, BE44_RS04865, BE44_RS00405, BE44_RS00410, BE44_RS04860, BE44_RS04385, BE44_RS00240, BE44_RS22820, 754081.3.4209.peg, 754081.3.4206.peg, BE44_RS03995, BE44_RS11670, 754081.3.4205_18.peg, 754081.3.5052.peg, 754081.3.5050_16.peg, 754081.3.5051_15.peg, BE44_RS11665, BE44_RS08695, BE44_RS04000, BE44_RS09055, 754081.3.3910.peg